One subsystem of KBase model GCF_000072485.1, a genome-scale metabolic model of Stenotrophomonas maltophilia K279a: 9 reactions and 6 genes.
The model file names no subsystems; reactions are grouped by the subsystem or pathway that their identifiers have in BiGG, VMH, KEGG or MetaCyc, so a group may be only a fragment of its pathway.

reaction | equation | compartment | EC | gene rule | PMID
D-ribulose 5-phosphate formate-lyase (L-3,4-dihydroxybutan-2-one 4-phosphate-forming) | D-Ribulose5-phosphate → Formate + H+ + 3-4-dihydroxy-2-butanone4-phosphate | cytosol | 4.1.99.12 | SMLT_RS19835 and SMLT_RS03465 | -
5-amino-6-(D-ribitylamino)uracil butanedionetransferase | 4--1-D-Ribitylamino-5-aminouracil + 3-4-dihydroxy-2-butanone4-phosphate ⇌ 2 H2O + Phosphate + H+ + 6-7-Dimethyl-8--1-D-ribityllumazine | cytosol | 2.5.1.78 | SMLT_RS03470 | -
6,7-Dimethyl-8-(1-D-ribityl)lumazine:6,7-dimethyl-8-(1-D-ribityl)lumazine 2,3-butanediyltransferase | H+ + 2 6-7-Dimethyl-8--1-D-ribityllumazine → Riboflavin + 4--1-D-Ribitylamino-5-aminouracil | cytosol | 2.5.1.9 | SMLT_RS03460 | -
ATP:riboflavin 5'-phosphotransferase | ATP + Riboflavin ⇌ ADP + FMN + H+ | cytosol | 2.7.1.26 | SMLT_RS06430 | -
ATP:FMN adenylyltransferase | ATP + FMN → PPi + FAD | cytosol | 2.7.7.2 | SMLT_RS06430 | -
GTP 7,8-8,9-dihydrolase (diphosphate-forming) | 3 H2O + GTP → PPi + Formate + 3 H+ + 2,5-Diamino-6-(5'-phosphoribosylamino)-4-pyrimidineone | cytosol | 3.5.4.25 | SMLT_RS03465 and SMLT_RS19835 | -
2,5-Diamino-6-hydroxy-4-(5-phosphoribosylamino)-pyrimidine 2-aminohydrolase | H2O + H+ + 2,5-Diamino-6-(5'-phosphoribosylamino)-4-pyrimidineone → NH3 + 5-Amino-6--5-phosphoribosylaminouracil | cytosol | 3.5.4.26 | SMLT_RS03440 | -
5-amino-6-(5-phosphoribitylamino)uracil:NADP+ 1'-oxidoreductase | NADP + 5-Amino-6--5-phosphoribitylaminouracil ⇌ NADPH + H+ + 5-Amino-6--5-phosphoribosylaminouracil | cytosol | 1.1.1.193 | SMLT_RS03440 | -
pyrimidine phosphatase | H2O + 5-Amino-6--5-phosphoribitylaminouracil → Phosphate + 4--1-D-Ribitylamino-5-aminouracil | cytosol | 3.1.3.-, 3.1.3.104 | - | -

Genes: SMLT_RS19835, SMLT_RS03465, SMLT_RS06430, SMLT_RS03470, SMLT_RS03460, SMLT_RS03440

Subsystem: Riboflavin metabolism